Thiamine metabolism in Limosilactobacillus fermentum
Subsystem of Lactobacillus fermentum NB-22 (Tjmoutinho/Lactobacillus), a genome-scale metabolic model of Limosilactobacillus fermentum. It holds 8 reactions and 10 genes.
The model file names no subsystems; reactions are grouped by the subsystem or pathway that their identifiers have in BiGG, VMH, KEGG or MetaCyc, so a group may be only a fragment of its pathway.

reaction | equation | compartment | EC | gene rule | PMID
ATP:thiamine diphosphotransferase | ATP + Thiamin <=> AMP + TPP + H+ | cytosol | 2.7.6.2 | 1408443_._3_._peg_._1745 | -
ATP:thiamin-phosphate phosphotransferase | ATP + H+ + Thiamine phosphate <=> ADP + TPP | cytosol | 2.7.4.16 | 1408443_._3_._peg_._538 | -
Thiamin hydrolase | H2O + Thiamin => H+ + Toxopyrimidine + 4-Methyl-5--2-hydroxyethyl-thiazole | cytosol | 3.5.99.2 | 1408443_._3_._peg_._722 | -
ATP:4-amino-5-hydroxymethyl-2-methylpyrimidine 5-phosphotransferase | ATP + Toxopyrimidine <=> ADP + H+ + 4-Amino-5-phosphomethyl-2-methylpyrimidine | cytosol | 2.7.1.49 | 1408443_._3_._peg_._1871 or 1408443_._3_._peg_._1873 | -
ATP:4-amino-2-methyl-5-phosphomethylpyrimidine phosphotransferase | ATP + H+ + 4-Amino-5-phosphomethyl-2-methylpyrimidine <=> ADP + 4-Amino-2-methyl-5-diphosphomethylpyrimidine | cytosol | 2.7.4.7 | 1408443_._3_._peg_._1871 or 1408443_._3_._peg_._1873 | -
2-methyl-4-amino-5-hydroxymethylpyrimidine-diphosphate:4-methyl-5-(2-phosphoethyl)-thiazole 2-methyl-4-aminopyridine-5-methenyltransferase | 4-Methyl-5--2-phosphoethyl-thiazole + 4-Amino-2-methyl-5-diphosphomethylpyrimidine <=> PPi + Thiamine phosphate | cytosol | 2.5.1.3 | 1408443_._3_._peg_._1872 | -
ATP:4-methyl-5-(2-hydroxyethyl)-thiazole 2-phosphotransferase | ATP + 4-Methyl-5--2-hydroxyethyl-thiazole <=> ADP + H+ + 4-Methyl-5--2-phosphoethyl-thiazole | cytosol | 2.7.1.50 | 1408443_._3_._peg_._1870 | -
1-Deoxy-D-xylulose-5-phosphate pyruvate-lyase (carboxylating) | Pyruvate + H+ + Glyceraldehyde3-phosphate => CO2 + 1-deoxy-D-xylulose5-phosphate | cytosol | 2.2.1.7 | 1408443_._3_._peg_._1154 or 1408443_._3_._peg_._1155 or 1408443_._3_._peg_._863 | -

Genes: 1408443_._3_._peg_._1872, 1408443_._3_._peg_._1871, 1408443_._3_._peg_._1873, 1408443_._3_._peg_._1745, 1408443_._3_._peg_._722, 1408443_._3_._peg_._1154, 1408443_._3_._peg_._1155, 1408443_._3_._peg_._863, 1408443_._3_._peg_._1870, 1408443_._3_._peg_._538